One subsystem of AGORA2 Escherichia coli O104 H4 str Ec11 5603, a genome-scale metabolic model of Escherichia coli O104 H4 str Ec11 5603, version 2.01: 21 reactions and 20 genes.

reaction | equation | compartment | EC | gene rule | PMID
acetyl-CoA C-acyltransferase (butanoyl-CoA) (r) | Acetyl-CoA + Butanoyl-CoA ⇌ 3-Oxohexanoyl-CoA + CoA | cytosol | 2.3.1.16 | (BAE71_RS15950 or BAE71_RS24680) or (WP_001206184.1 or BAE71_RS24680 or WP_000656051.1 or BAE71_RS18550 or BAE71_RS15950) | -
acetyl-CoA C-acyltransferase (hexanoyl-CoA) (r) | Acetyl-CoA + Hexanoyl-CoA (n-C6:0CoA) ⇌ 3-Oxooctanoyl-CoA + CoA | cytosol | 2.3.1.16 | BAE71_RS24680 or BAE71_RS15950 | -
acetyl-CoA C-acyltransferase (octanoyl-CoA) (r) | Acetyl-CoA + Octanoyl-CoA (n-C8:0CoA) ⇌ 3-Oxodecanoyl-CoA + CoA | cytosol | 2.3.1.16 | BAE71_RS15950 or BAE71_RS24680 | -
acetyl-CoA C-acyltransferase (decanoyl-CoA) (r) | Acetyl-CoA + Decanoyl-CoA (n-C10:0CoA) ⇌ 3-Oxododecanoyl-CoA + CoA | cytosol | 2.3.1.16 | BAE71_RS24680 or BAE71_RS15950 | -
acetyl-CoA C-acyltransferase (dodecanoyl-CoA) (r) | Acetyl-CoA + Dodecanoyl-CoA (n-C12:0CoA) ⇌ 3-Oxotetradecanoyl-CoA + CoA | cytosol | 2.3.1.16 | BAE71_RS24680 or BAE71_RS15950 | -
acetyl-CoA C-acyltransferase (tetradecanoyl-CoA) (r) | Acetyl-CoA + Tetradecanoyl-CoA (n-C14:0CoA) ⇌ 3-oxopalmitoyl-CoA(4-) + CoA | cytosol | 2.3.1.16 | BAE71_RS15950 or BAE71_RS24680 | -
O-Acylcarnitine acylhydrolase | H2O + O-Acylcarnitine ⇌ R total + L-Carnitine + H+ | cytosol | - | WP_000815435.1 or BAE71_RS05545 | -
crotonobetainyl-CoA: carnitine CoA transferase | L-Carnitine + crotonobetainyl-CoA ⇌ L-Carnitinyl-CoA + crotonobetaine | cytosol | 2.8.3.21 | BAE71_RS01860 | -
Butyrobetainyl-CoA conversion to crotonobetainyl-CoA | gamma-butyrobetainyl-CoA + NAD+ ⇌ crotonobetainyl-CoA + H+ + NADH | cytosol | - | - | -
Acylcoa Hydrolase, Cis, Cis-11, 14-Eicosadienoyl Coenzyme A | cis,cis-11,14-eicosadienoyl-CoA + H2O → CoA + Cis,Cis-11,14-Eicosadienoic Acid + H+ | cytosol | - | BAE71_RS03550 or BAE71_RS15035 | -
(13Z,16Z)-Docosadi-13,16-enoyl-CoA hydrolase | (13Z,16Z)-Docosadi-13,16-enoyl-CoA + H2O ⇌ CoA + 13,16-Docosadienoic acid + 2 H+ | cytosol | - | BAE71_RS15035 or BAE71_RS03550 | -
fatty-acyl-ACP hydrolase | H2O + Octanoyl-ACP (n-C8:0ACP) → acyl carrier protein + H+ + octanoate (n-C8:0) | cytosol | 3.1.2.21 | BAE71_RS15035 or BAE71_RS03550 | -
Acetyl Coenzyme A Acp Transacylase | acyl carrier protein + Acetyl-CoA ⇌ Acetyl-ACP + CoA | cytosol | 2.3.1.38 | BAE71_RS08420 and BAE71_RS08400 | -
fatty-acyl-ACP hydrolase | Decanoyl-ACP (n-C10:0ACP) + H2O ⇌ acyl carrier protein + caprate + H+ | cytosol | - | BAE71_RS15035 or BAE71_RS03550 | -
Malonyl Coenzyme A-Acp Transacylase | acyl carrier protein + Malonyl-CoA ⇌ CoA + Malonyl-[acyl-carrier protein] | cytosol | 2.3.1.85 | BAE71_RS08405 or WP_000191371.1 | -
(3S)-3-Hydroxyacyl-CoA:NAD+ oxidoreductase | (S)-3-Hydroxyacyl-CoA + NAD+ ⇌ 3-Oxoacyl-CoA + H+ + NADH | cytosol | - | BAE71_RS15945 or BAE71_RS24685 | -
Palmitoyl Coenzyme A Hydrolase | clupanodonyl CoA + H2O → clupanodonic acid + CoA + H+ | cytosol | 3.1.2.2 | BAE71_RS15035 or BAE71_RS03550 | -
Palmitoyl Coenzyme A Hydrolase | 11Z,14Z,17Z-Eicosatrienoyl Coenzyme A + H2O → 11,14,17-Eicosatrienoic acid + CoA + H+ | cytosol | 3.1.2.2 | BAE71_RS03550 or BAE71_RS15035 | -
Palmitoyl Coenzyme A Hydrolase | adrenyl coenzyme A + H2O → adrenic acid + CoA + H+ | cytosol | 3.1.2.2 | BAE71_RS03550 or BAE71_RS15035 | -
Palmitoyl-CoA:retinol O-acyltransferase | O2 + Palmitoyl-CoA (n-C16:0CoA) + All-trans-Retinol → Retinyl Palmitate + CoA + H2O | cytosol | - | BAE71_RS15725 or WP_000086722.1 | -
(5-Glutamyl)-Peptide:Amino-Acid 5-Glutamyltransferase Arachidonic Acid Metabolism | H2O + leukotriene C4(2-) ⇌ L-glutamate + Leukotriene D4 | cytosol | 3.4.19.14 | WP_000513775.1 or WP_000568407.1 | -

Subsystem: Fatty acid oxidation